# Streptomycin biosynthesis - Halobacterium sp. NMX12-1
KEGG pathway hanx00521
Organism: Halobacterium sp. NMX12-1 (Prokaryotes > Archaea > Methanobacteriota > Halobacterium)
Projected from a reference pathway through KEGG orthologs, so not all of it need apply to this organism.
Only part of this genome's gene assignments is listed here.
Class: Metabolism > Biosynthesis of other secondary metabolites

Reactions:
* D-Glucose 1-phosphate => dTDP-glucose. dTTP + D-Glucose 1-phosphate <=> Diphosphate + dTDP-glucose (R02328, EC 2.7.7.24). Catalysed by UDP-N-acetylglucosamine diphosphorylase / glucose-1-phosphate thymidylyltransferase / UDP-N-acetylgalactosamine diphosphorylase / glucosamine-1-phosphate N-acetyltransferase / galactosamine-1-phosphate N-acetyltransferase: glmU (ABSL23_06020).
* D-Glucose 1-phosphate <=> D-Glucose 6-phosphate (R08639, EC 5.4.2.2). Catalysed by phosphomannomutase / phosphoglucomutase: glmM (ABSL23_03475).
